Folate Metabolism in Escherichia coli str. K-12 substr. MG1655
Subsystem of iJO1366 (lolmomarchal/BMI_206_project), a genome-scale metabolic model of Escherichia coli str. K-12 substr. MG1655. It holds 9 reactions and 10 genes.

1. Aminomethyltransferase (THFAT), EC 2.1.2.10
   (6S)-5-formyltetrahydrofolate(2-) + hydron -> water + (6R)-5,10-methenyltetrahydrofolate  (cytoplasm)
   Genes: fau [b2912]
   Rhea 34767

2. methenyltetrahydrofolate cyclohydrolase (MTHFC_1), EC 3.5.4.9
   water + (6R)-5,10-methenyltetrahydrofolate <-> (6R)-10-formyltetrahydrofolate(2-) + hydron  (cytoplasm)
   Genes: folD [b0529]
   Rhea 23700

3. formyltetrahydrofolate deformylase (FTHFD), EC 3.5.1.10
   (6R)-10-formyltetrahydrofolate(2-) + water -> formate + hydron + (6S)-5,6,7,8-tetrahydrofolate(2-)  (cytoplasm)
   Genes: purU [b1232]
   Rhea 19833

4. formate-tetrahydrofolate ligase (FTHFLi), EC 6.3.4.3
   ATP(4-) + formate + (6S)-5,6,7,8-tetrahydrofolate(2-) -> (6R)-10-formyltetrahydrofolate(2-) + ADP(3-) + hydrogenphosphate  (cytoplasm)
   Rhea 20221

5. 5,10-methylenetetrahydrofolate reductase (NADH) (__iJO1366__MTHFR2), EC 1.5.1.20
   2 hydron + (6R)-5,10-methylenetetrahydrofolate(2-) + NADH(2-) -> 5-Methyltetrahydrofolate + NAD(1-)  (cytoplasm)
   Genes: metF [b3941]

6. Glycolaldehyde dehydrogenase (GCALDD), EC 1.2.1.21
   (Z)-1,2-ethenediol + water + NAD(1-) -> glycolate + 2 hydron + NADH(2-)  (cytoplasm)
   Genes: aldA [b1415]

7. Glycine Cleavage System (GLYCL), EC 1.4.4.2, 1.8.1.4, 2.1.2.10
   glycine + NAD(1-) + (6S)-5,6,7,8-tetrahydrofolate(2-) -> carbon dioxide + (6R)-5,10-methylenetetrahydrofolate(2-) + NADH(2-) + ammonium  (cytoplasm)
   Genes: gcvH [b2904] and gcvP [b2903] and gcvT [b2905] and lpd [b0116]
   Rhea 27758

8. methylenetetrahydrofolate dehydrogenase (NADP) (MTHFD), EC 1.5.1.5
   (6R)-5,10-methylenetetrahydrofolate(2-) + NADP(3-) <-> (6R)-5,10-methenyltetrahydrofolate + NADPH(4-)  (cytoplasm)
   Genes: folD [b0529]
   Rhea 22812

9. Aminomethyltransferase (THFAT:2), EC 2.1.2.10
   water + (6R)-5,10-methenyltetrahydrofolate -> (6S)-5-formyltetrahydrofolate(2-) + hydron  (cytoplasm)
   Genes: glyA [b2551]
   Rhea 34767